One subsystem of AGORA2 Citrobacter sp KTE32, a genome-scale metabolic model of Citrobacter sp KTE32, version 2.01: 10 reactions and 9 genes.

- Acetyl-CoA + Butanoyl-CoA <-> 3-Oxohexanoyl-CoA + Coenzyme A in the cytosol. acetyl-CoA C-acyltransferase (butanoyl-CoA) (r) (EC 2.3.1.16), encoded by (WEU_RS12735 or WEU_RS00995 or WEU_RS08365 or WEU_RS08855) or (WEU_RS08855 or WEU_RS08365 or WEU_RS05705 or WEU_RS00995 or WEU_RS12735).
- Acetyl-CoA + Hexanoyl-CoA (n-C6:0CoA) <-> 3-Oxooctanoyl-CoA + Coenzyme A in the cytosol. acetyl-CoA C-acyltransferase (hexanoyl-CoA) (r) (EC 2.3.1.16), encoded by WEU_RS08365 or WEU_RS08855 or WEU_RS00995 or WEU_RS12735.
- Acetyl-CoA + Octanoyl-CoA (n-C8:0CoA) <-> 3-Oxodecanoyl-CoA + Coenzyme A in the cytosol. acetyl-CoA C-acyltransferase (octanoyl-CoA) (r) (EC 2.3.1.16), encoded by WEU_RS08365 or WEU_RS08855 or WEU_RS12735 or WEU_RS00995.
- Acetyl-CoA + Decanoyl-CoA (n-C10:0CoA) <-> 3-Oxododecanoyl-CoA + Coenzyme A in the cytosol. acetyl-CoA C-acyltransferase (decanoyl-CoA) (r) (EC 2.3.1.16), encoded by WEU_RS08855 or WEU_RS08365 or WEU_RS00995 or WEU_RS12735.
- Acetyl-CoA + Dodecanoyl-CoA (n-C12:0CoA) <-> 3-Oxotetradecanoyl-CoA + Coenzyme A in the cytosol. acetyl-CoA C-acyltransferase (dodecanoyl-CoA) (r) (EC 2.3.1.16), encoded by WEU_RS12735 or WEU_RS00995 or WEU_RS08365 or WEU_RS08855.
- Acetyl-CoA + Tetradecanoyl-CoA (n-C14:0CoA) <-> 3-oxopalmitoyl-CoA(4-) + Coenzyme A in the cytosol. acetyl-CoA C-acyltransferase (tetradecanoyl-CoA) (r) (EC 2.3.1.16), encoded by WEU_RS08855 or WEU_RS08365 or WEU_RS12735 or WEU_RS00995.
- acyl carrier protein + Acetyl-CoA <-> Acetyl-ACP + Coenzyme A in the cytosol. Acetyl Coenzyme A Acp Transacylase (EC 2.3.1.38), encoded by WEU_RS15530 and WEU_RS15550.
- gamma-butyrobetainyl-CoA + Nicotinamide adenine dinucleotide <-> crotonobetainyl-CoA + proton + Nicotinamide adenine dinucleotide - reduced in the cytosol. Butyrobetainyl-CoA conversion to crotonobetainyl-CoA, no gene assigned.
- L-Carnitine + crotonobetainyl-CoA <-> L-Carnitinyl-CoA + crotonobetaine in the cytosol. crotonobetainyl-CoA: carnitine CoA transferase (EC 2.8.3.21), encoded by WEU_RS20435.
- acyl carrier protein + Malonyl-CoA <-> Coenzyme A + Malonyl-[acyl-carrier protein] in the cytosol. Malonyl Coenzyme A-Acp Transacylase (EC 2.3.1.85), encoded by WEU_RS15545.

Genes: WEU_RS12735, WEU_RS00995, WEU_RS08365, WEU_RS08855, WEU_RS05705, WEU_RS15530, WEU_RS15550, WEU_RS20435, WEU_RS15545

Subsystem: Fatty acid oxidation